# Cardiolipin Biosynthesis CL(22:5(7Z,10Z,13Z,16Z,19Z)/20:5(5Z,8Z,11Z,14Z,17Z)/22:6(4Z,7Z,10Z,13Z,16Z,19Z)/20:3(11Z,14Z,17Z)) (SMP0252641)

Organism: Homo sapiens
Category: Metabolite Pathway / Metabolic

## Reactions among these elements
1. Dihydroxyacetone phosphate + NADH => Glycerol 3-phosphate + NAD; enzyme: Glycerol-3-phosphate dehydrogenase [NAD(+)], cytoplasmic (GPD1)
2. Clupanodonoyl-CoA + Glycerol 3-phosphate => Coenzyme A + LysoPA(22:5(7Z,10Z,13Z,16Z,19Z)/0:0); enzyme: Glycerol-3-phosphate acyltransferase (GPAM)

## Proteins
Glycerol-3-phosphate dehydrogenase [NAD(+)], cytoplasmic (GPD1, P21695); 1-Acyl-sn-glycerol-3-phosphate acyltransferase epsilon (AGPAT5, Q9NUQ2); Phosphatidate cytidylyltransferase 2 (CDS2, O95674); CDP-diacylglycerol--glycerol-3-phosphate 3-phosphatidyltransferase, mitochondrial (PGS1, Q32NB8); Phosphatidylglycerophosphatase and protein-tyrosine phosphatase 1 (PTPMT1, Q8WUK0); Cardiolipin synthase (CRLS1, Q9UJA2); Glycerol-3-phosphate acyltransferase

## Genes in the diagram
GPAM

## Metabolites
Clupanodonoyl-CoA; Coenzyme A; Cytidine monophosphate; Cytidine triphosphate; Dihydroxyacetone phosphate; Eicosapentaenoyl-CoA; Glycerol 3-phosphate; Hydrogen Ion; LysoPA(22:5(7Z,10Z,13Z,16Z,19Z)/0:0); NAD; NADH; PA(22:5(7Z,10Z,13Z,16Z,19Z)/20:5(5Z,8Z,11Z,14Z,17Z)); PG(16:0/16:0); Phosphate; Pyrophosphate; Water

## Description
Cardiolipin (CL) is an important component of the inner mitochondrial membrane where it constitutes about 20% of the total lipid composition. It is essential for the optimal function of numerous enzymes that are involved in mitochondrial energy metabolism (Wikipedia). Cardiolipin biosynthesis occurs mainly in the mitochondria, but there also exists an alternative synthesis route for CDP-diacylglycerol that takes place in the endoplasmic reticulum. This second route may supplement this pathway. All membrane-localized enzymes are coloured dark green in the image. First, dihydroxyacetone phosphate (or glycerone phosphate) from glycolysis is used by the cytosolic enzyme glycerol-3-phosphate dehydrogenase [NAD(+)] to synthesize sn-glycerol 3-phosphate. Second, the mitochondrial outer membrane enzyme glycerol-3-phosphate acyltransferase esterifies an acyl-group to the sn-1 position of sn-glycerol 3-phosphate to form 1-acyl-sn-glycerol 3-phosphate (lysophosphatidic acid or LPA). Third, the enzyme 1-acyl-sn-glycerol-3-phosphate acyltransferase converts LPA into phosphatidic acid (PA or 1,2-diacyl-sn-glycerol 3-phosphate) by esterifying an acyl-group to the sn-2 position of the glycerol backbone. PA is then transferred to the inner mitochondrial membrane to continue cardiolipin synthesis. Fourth, magnesium-dependent phosphatidate cytidylyltransferase catalyzes the conversion of PA into CDP-diacylglycerol. Fifth, CDP-diacylglycerol--glycerol-3-phosphate 3-phosphatidyltransferase synthesizes phosphatidylglycerophosphate (PGP). Sixth, phosphatidylglycerophosphatase and protein-tyrosine phosphatase dephosphorylates PGP to form phosphatidylglycerol (PG). Last, cardiolipin synthase catalyzes the synthesis of cardiolipin by transferring a phosphatidyl group from a second CDP-diacylglycerol to PG. It requires a divalent metal cation cofactor.

## References
PMID 16678169, PMID 21173190, PMID 22409430, PMID 16460752, PMID 24549054, PMID 7772607, PMID 14702039, PMID 17974005